One subsystem of AGORA2 Klebsiella pneumoniae UHKPC23, a genome-scale metabolic model of Klebsiella pneumoniae UHKPC23, version 2.01: 5 reactions and 11 genes.
Reactions are grouped by the subsystem they have in other AGORA2 strains.

- 2,3-Dihydroxybenzoate + ATP + H+ => (2,3-Dihydroxybenzoyl)adenylate + Diphosphate in the cytoplasm. 2,3-dihydroxybenzoate adenylate synthase (EC 2.7.7.58), encoded by HK30_RS23760.
- Malonate + H+ => Acetate + CO2 in the cytoplasm. Malonate decarboxylase (EC 4.1.1.89), encoded by unknown gene and HK30_RS11995 and HK30_RS12005 and (WP_004152239.1 or WP_002888347.1) and HK30_RS12000 and HK30_RS12015 and unknown gene.
- NADP+ + Protein dithiol <=> H+ + NADPH + Protein disulfide in the cytoplasm. NADPH protein-disulfide oxidoreductase, encoded by HK30_RS23475.
- ATP + Dephospho-CoA + H+ <=> Adenine + 2-(5-triphosphoribosyl)-3-dephospho-CoA in the cytoplasm. triphosphoribosyl-dephospho-CoA synthase, encoded by HK30_RS13955 or WP_002913827.1.
- H2O + Peptide-L-methionine + Oxidized thioredoxin <=> Peptide-L-methionine (R)-S-oxide + Reduced thioredoxin in the cytoplasm. Peptide-methionine thioredoxin-disulfide S-oxidoreductase, encoded by HK30_RS10660.

Genes: HK30_RS23760, HK30_RS11995, HK30_RS12005, WP_004152239.1, WP_002888347.1, HK30_RS12000, HK30_RS12015, HK30_RS23475, HK30_RS13955, WP_002913827.1, HK30_RS10660

Subsystem: Others